Streptomycin biosynthesis - Enterococcus faecium DO
KEGG pathway efu00521
Organism: Enterococcus faecium DO (Prokaryotes > Bacteria > Bacilli > Enterococcus)
The steps and any description are KEGG's general ones. This genome's genes are matched to them by orthology.
Class: Metabolism > Biosynthesis of other secondary metabolites

Streptomycin is an aminocyclitol-aminoglycoside antibiotic produced by Streptomyces griseus. Streptomycin consists of aminocyclitol (streptidine), 6-deoxyhexose (streptose), and N-methyl-L-glucosamine moieties, which are formed by independent biosynthetic pathways. All of the moieties are derived from D-glucose. The streptidine moiety is synthesized via myo-inositol, which is then oxidized at C-1 and transaminated to give scyllo-inosamine. After phosphorylation, the compound is transamidinated by arginine. The same procedure is repeated at the C-3 position. The streptose moiety is made from D-glucose via a dTDP-glucose pathway. The exact biosynthetic route for the N-methyl-L-glucosamine moiety is unknown, though the biosynthetic gene cluster have been proposed.

dTDP-L-Rha biosynthesis, Glc-1P => dTDP-L-Rha (module M00793, complete in this genome):
1. D-Glucose 1-phosphate => dTDP-glucose. dTTP + D-Glucose 1-phosphate <=> Diphosphate + dTDP-glucose (R02328, EC 2.7.7.24). Catalysed by glucose-1-phosphate thymidylyltransferase: rfbA (HMPREF0351_10895).
2. dTDP-glucose => dTDP-4-oxo-6-deoxy-D-glucose. dTDP-glucose <=> dTDP-4-oxo-6-deoxy-D-glucose + H2O (R06513, EC 4.2.1.46). Catalysed by dTDP-glucose 4,6-dehydratase: rfbB (HMPREF0351_10898).
3. dTDP-4-oxo-6-deoxy-D-glucose <=> dTDP-4-dehydro-beta-L-rhamnose (R06514, EC 5.1.3.13). Catalysed by dTDP-4-dehydrorhamnose 3,5-epimerase: rfbC (HMPREF0351_10896), rfbC2 (HMPREF0351_11951).
4. dTDP-4-dehydro-beta-L-rhamnose => dTDP-L-rhamnose. dTDP-L-rhamnose + NADP+ <=> dTDP-4-dehydro-beta-L-rhamnose + NADPH + H+ (R02777, EC 1.1.1.133). Catalysed by dTDP-4-dehydrorhamnose reductase: rfbD (HMPREF0351_10899).

Further reactions:
- D-Glucose 1-phosphate <=> D-Glucose 6-phosphate (R08639, EC 5.4.2.2). Catalysed by phosphoglucomutase: pgm2 (HMPREF0351_11988), pgm (HMPREF0351_11939).
- 1D-myo-Inositol 3-phosphate => myo-Inositol. 1D-myo-Inositol 3-phosphate + H2O <=> myo-Inositol + Orthophosphate (R01187, EC 3.1.3.25). Catalysed by myo-inositol-1(or 4)-monophosphatase: suhB (HMPREF0351_11230).
- D-Glucose => D-Glucose 6-phosphate. ATP + D-Glucose <=> ADP + D-Glucose 6-phosphate (R00299, EC 2.7.1.2). Catalysed by glucokinase: glcK (HMPREF0351_11707).

Modules complete in this genome:
- dTDP-L-Rha biosynthesis, Glc-1P => dTDP-L-Rha (M00793)
